GCA_000156175.1 (dienerlab/2026_strain_course): tunicamycin biosynthesis
Organism: an organism or community that the file does not name
15 reactions and 1 gene.

1. NAD+ phosphohydrolase (rxn00076_c0), EC 3.6.1.23, 3.6.1.9
   H2O + NAD -> 2 H+ + AMP + Nicotinamide ribonucleotide  (cytosol)
   Genes: GG692710_1_994

2. FAD nucleotidohydrolase (rxn00121_c0), EC 3.6.1.23, 3.6.1.9
   H2O + FAD -> 2 H+ + AMP + FMN  (cytosol)
   Genes: GG692710_1_994

3. UDP-glucose glucophosphohydrolase (rxn00212_c0), EC 3.6.1.23, 3.6.1.9
   H2O + UDP-glucose -> 2 H+ + UMP + Glucose-1-phosphate  (cytosol)
   Genes: GG692710_1_994

4. GTP diphosphohydrolase (diphosphate-forming) (rxn00301_c0), EC 3.6.1.23, 3.6.1.9
   H2O + GTP -> PPi + 2 H+ + GMP  (cytosol)
   Genes: GG692710_1_994

5. 3'-phosphoadenylyl-sulfate sulfohydrolase (rxn00359_c0), EC 3.6.1.23, 3.6.1.9
   H2O + 3-phosphoadenylylsulfate -> 2 H+ + Adenosine 3-5-bisphosphate + Sulfate  (cytosol)
   Genes: GG692710_1_994

6. Uridine triphosphate pyrophosphohydrolase (rxn00463_c0), EC 3.6.1.23, 3.6.1.9
   H2O + UTP -> PPi + 2 H+ + UMP  (cytosol)
   Genes: GG692710_1_994

7. Inosine 5'-triphosphate pyrophosphohydrolase (rxn00514_c0), EC 3.6.1.23, 3.6.1.9
   H2O + ITP -> PPi + 2 H+ + IMP  (cytosol)
   Genes: GG692710_1_994

8. 2'-Deoxyguanosine 5'-triphosphate diphosphohydrolase (rxn01351_c0), EC 3.6.1.23, 3.6.1.9
   H2O + dGTP -> PPi + 2 H+ + dGMP  (cytosol)
   Genes: GG692710_1_994

9. dUTP nucleotidohydrolase (rxn01519_c0), EC 3.6.1.23, 3.6.1.9
   H2O + dUTP -> PPi + 2 H+ + dUMP  (cytosol)
   Genes: GG692710_1_994

10. XTP pyrophosphohydrolase (rxn01962_c0), EC 3.6.1.23, 3.6.1.9
   H2O + XTP -> PPi + 2 H+ + XMP  (cytosol)
   Genes: GG692710_1_994

11. Deamino-NAD+ nucleotidohydrolase (rxn02154_c0), EC 3.6.1.23, 3.6.1.9
   H2O + Deamido-NAD -> 2 H+ + AMP + Nicotinate ribonucleotide  (cytosol)
   Genes: GG692710_1_994

12. Dephospho-CoA nucleotidohydrolase (rxn02176_c0), EC 3.6.1.23, 3.6.1.9
   H2O + Dephospho-CoA -> 2 H+ + AMP + Phosphopantetheine  (cytosol)
   Genes: GG692710_1_994

13. 2'-Deoxyinosine-5'-triphosphate pyrophosphohydrolase (rxn02518_c0), EC 3.6.1.23, 3.6.1.9
   H2O + dITP -> PPi + 2 H+ + dIMP  (cytosol)
   Genes: GG692710_1_994

14. Dinucleotide nucleotidohydrolase (rxn05763_c0), EC 3.6.1.23, 3.6.1.9
   H2O + Dinucleotide -> 2 Mononucleotide  (cytosol)
   Genes: GG692710_1_994

15. inosine triphosphate pyrophosphatase (rxn11771_c0), EC 3.6.1.23, 3.6.1.9
   H2O + 6-Thioinosine-5'-triphosphate -> PPi + H+ + 6-Thioinosine 5'-monophosphate  (cytosol)
   Genes: GG692710_1_994